One subsystem of KBase model GCF_000215745.1, a genome-scale metabolic model of Klebsiella aerogenes KCTC 2190: 15 reactions and 18 genes.
The model file names no subsystems; reactions are grouped by the subsystem or pathway that their identifiers have in BiGG, VMH, KEGG or MetaCyc, so a group may be only a fragment of its pathway.

- NAD + NADPH <=> NADH + NADP in the cytosol. NADPH:NAD+ oxidoreductase (B-specific) (EC 1.6.1.1, 1.6.1.2, 1.6.1.3), encoded by EAE_07665 or EAE_18105 or EAE_18110. KEGG R00112.
- ATP + NAD <=> NADP + ADP + H+ in the cytosol. ATP:NAD+ 2'-phosphotransferase (EC 2.7.1.23), encoded by EAE_01135. KEGG R00104.
- O2 + L-Aspartate => H2O2 + H+ + Iminoaspartate in the cytosol. L-aspartate:oxygen oxidoreductase (EC 1.4.3.16), encoded by EAE_00965. KEGG R00481.
- Glycerone-phosphate + Iminoaspartate => 2 H2O + Phosphate + Quinolinate in the cytosol. glycerone phosphate:iminosuccinate alkyltransferase (cyclizing) (EC 2.5.1.72), encoded by EAE_14255. KEGG R04292.
- H+ + PRPP + Quinolinate => CO2 + PPi + Nicotinate ribonucleotide in the cytosol. Nicotinate-nucleotide:pyrophosphate phosphoribosyltransferase (carboxylating) (EC 2.4.2.19), encoded by EAE_11345. KEGG R03348.
- H2O + Nicotinate ribonucleotide => Phosphate + Nicotinate D-ribonucleoside in the cytosol. Nicotinate D-ribonucleotide phosphohydrolase (EC 3.1.3.5), encoded by EAE_13035 and EAE_09950. KEGG R03346.
- Phosphate + Nicotinate D-ribonucleoside <=> H+ + Niacin + Ribose 1-phosphate in the cytosol. Nicotinate D-ribonucleoside:orthophosphate ribosyltransferase (EC 2.4.2.1), encoded by EAE_10595 and EAE_17325. KEGG R02295.
- PPi + Nicotinate ribonucleotide <=> PRPP + Niacin in the cytosol. Nicotinate D-ribonucleotide:diphosphate phosphoribosyltransferase (EC 2.4.2.11), encoded by EAE_15255. KEGG R01724.
- Phosphate + N-Ribosylnicotinamide <=> H+ + Nicotinamide + Ribose 1-phosphate in the cytosol. N-Ribosylnicotinamide:orthophosphate ribosyltransferase (EC 2.4.2.1), encoded by EAE_10595 and EAE_17325. KEGG R02294.
- H2O + Nicotinamide => NH3 + Niacin in the cytosol. Nicotinamide amidohydrolase (EC 3.5.1.19, 3.5.1.4), encoded by EAE_21700. KEGG R01268.
- ATP + Nicotinate ribonucleotide <=> PPi + Deamido-NAD in the cytosol. ATP:nicotinamide-nucleotide adenylyltransferase (EC 2.7.7.1, 2.7.7.18), encoded by EAE_13880. KEGG R03005.
- ATP + NH3 + Deamido-NAD => NAD + PPi + AMP + 2 H+ in the cytosol. deamido-NAD+:ammonia ligase (AMP-forming) (EC 6.3.1.5, 6.3.5.1), encoded by EAE_21565. KEGG R00189.
- H2O + Nicotinamide ribonucleotide => Phosphate + N-Ribosylnicotinamide in the cytosol. Nicotinamide ribonucleotide phosphohydrolase (EC 3.1.3.5), encoded by (EAE_13035 and EAE_09950) or (EAE_08485 and EAE_02625). KEGG R02323.
- ATP + N-Ribosylnicotinamide <=> ADP + H+ + Nicotinamide ribonucleotide in the cytosol. ATP:N-ribosylnicotinamide 5'-phosphotransferase (EC 2.7.1.22), encoded by EAE_10620. KEGG R02324.
- ATP + Nicotinamide ribonucleotide <=> NAD + PPi in the cytosol. ATP:nicotinamide-nucleotide adenylyltransferase (EC 2.7.7.1, 2.7.7.18), encoded by EAE_10620. KEGG R00137.

Genes: EAE_14255, EAE_13035, EAE_09950, EAE_08485, EAE_02625, EAE_11345, EAE_21700, EAE_13880, EAE_10595, EAE_17325, EAE_10620, EAE_07665, EAE_18105, EAE_18110, EAE_15255, EAE_01135, EAE_00965, EAE_21565

Subsystem: Nicotinate and nicotinamide metabolism